498718.3 (emmamglass/ProbioticsAndWomensHealth): Thiamine metabolism
Organism: Slackia equolifaciens
9 reactions and 8 genes.
The model file names no subsystems; reactions are grouped by the subsystem or pathway that their identifiers have in BiGG, VMH, KEGG or MetaCyc, so a group may be only a fragment of its pathway.
Gene identifiers with a prefix, such as shi:Shel_08020, appear to be sequence matches in KEGG and can belong to other species.

1. 1-Deoxy-D-Xylulose-5-Phosphate Synthase, EC 2.2.1.7
   Pyruvate + H+ + Glyceraldehyde3-phosphate -> CO2 + 1-deoxy-D-xylulose5-phosphate  (cytosol)
   Genes: shi:Shel_08020

2. Hydroxyethylthiazole Kinase, EC 2.7.1.50
   4-Methyl-5--2-hydroxyethyl-thiazole + ATP <-> ADP + H+ + 4-Methyl-5--2-phosphoethyl-thiazole  (cytosol)
   Genes: ele:Elen_2063

3. Tmp-Ppase, EC 2.5.1.3
   4-Methyl-5--2-phosphoethyl-thiazole + 4-Amino-2-methyl-5-diphosphomethylpyrimidine + H+ <-> PPi + Thiamine phosphate  (cytosol)
   Genes: ele:Elen_2062

4. ATP:thiamin-phosphate phosphotransferase, EC 2.7.4.16
   Thiamine phosphate + ATP -> TPP + ADP  (cytosol)
   Genes: pchi:PC41400_04875

5. Thiamine Pyrophosphokinase, EC 2.7.6.2
   Thiamin + ATP <-> AMP + TPP + H+  (cytosol)
   Genes: shi:Shel_08960

6. Thiamin Diphosphate Phosphohydrolase, EC 3.6.1.15
   H2O + TPP <-> Phosphate + H+ + Thiamine phosphate  (cytosol)
   Genes: shi:Shel_01420 or psuu:Psuf_007680

7. Rxnqt-4191.D, EC 3.1.3.-, 3.1.3.100, 3.1.3.2
   H2O + Thiamine phosphate -> Phosphate + H+ + Thiamin  (cytosol)
   Genes: shi:Shel_01420 or psuu:Psuf_007680

8. Hydroxymethylpyrimidine Kinase (Phosphorylating), EC 2.7.1.49
   Toxopyrimidine + ATP <-> ADP + H+ + 4-Amino-5-phosphomethyl-2-methylpyrimidine  (cytosol)
   Genes: cbac:JI75_06225

9. Hydroxymethylpyrimidine Phosphokinase, EC 2.7.4.7
   4-Amino-5-phosphomethyl-2-methylpyrimidine + ATP <-> ADP + 4-Amino-2-methyl-5-diphosphomethylpyrimidine  (cytosol)
   Genes: cbac:JI75_06225

Genes: pchi:PC41400_04875, shi:Shel_08960, shi:Shel_01420, psuu:Psuf_007680, shi:Shel_08020, ele:Elen_2062, ele:Elen_2063, cbac:JI75_06225